modelSCE_hLF (edkerk/pcSecYeastSpecies): Reactions with no subsystem (part 55 of 120)
Organism: Saccharomyces cerevisiae S288C
21266 reactions and 874 genes.

12106. r_YKL078W_subunit_degradation
   955 H2O + 955 ATP + YKL078W_subunit => 955 H+ + 955 phosphate + 51 L-glutamate + 18 L-methionine + 41 L-alanine + 29 L-glutamine + 955 ADP + 35 L-aspartate + 42 L-glycine + 47 L-arginine + 29 L-asparagine + 64 L-serine + 13 L-cysteine + 10 L-histidine + 50 L-isoleucine + 29 L-proline + 39 L-threonine + 5 L-tryptophan + 24 L-tyrosine + 72 L-leucine + 55 L-lysine + 25 L-phenylalanine + 58 L-valine  (cytoplasm)

12107. r_YKL082C_subunit_degradation
   564 H2O + 564 ATP + YKL082C_subunit => 564 H+ + 564 phosphate + 55 L-glutamate + 12 L-methionine + 28 L-alanine + 21 L-glutamine + 564 ADP + 36 L-aspartate + 18 L-glycine + 32 L-arginine + 16 L-asparagine + 29 L-serine + 2 L-histidine + 21 L-isoleucine + 12 L-proline + 11 L-threonine + 3 L-tryptophan + 4 L-tyrosine + 30 L-leucine + 84 L-lysine + 7 L-phenylalanine + 14 L-valine  (cytoplasm)

12108. r_YKL099C_subunit_degradation
   325 H2O + 325 ATP + YKL099C_subunit => 325 H+ + 325 phosphate + 18 L-glutamate + 9 L-methionine + 9 L-alanine + 20 L-glutamine + 325 ADP + 15 L-aspartate + 7 L-glycine + 21 L-arginine + 10 L-asparagine + 23 L-serine + 9 L-histidine + 7 L-isoleucine + 3 L-proline + 11 L-threonine + L-tryptophan + 5 L-tyrosine + 22 L-leucine + 41 L-lysine + 9 L-phenylalanine + 11 L-valine  (cytoplasm)

12109. r_YKL172W_subunit_degradation
   555 H2O + 555 ATP + YKL172W_subunit => 555 H+ + 555 phosphate + 70 L-glutamate + 9 L-methionine + 28 L-alanine + 20 L-glutamine + 555 ADP + 34 L-aspartate + 16 L-glycine + 27 L-arginine + 14 L-asparagine + 30 L-serine + 11 L-histidine + 8 L-isoleucine + 8 L-proline + 14 L-threonine + L-tryptophan + 5 L-tyrosine + 30 L-leucine + 70 L-lysine + 12 L-phenylalanine + 21 L-valine  (cytoplasm)

12110. r_YKL186C_subunit_degradation
   239 H2O + 239 ATP + YKL186C_subunit => 239 H+ + 239 phosphate + 2 L-glutamate + 8 L-methionine + 11 L-alanine + 13 L-glutamine + 239 ADP + 13 L-aspartate + 10 L-glycine + 8 L-arginine + 23 L-asparagine + 7 L-serine + 3 L-cysteine + 3 L-histidine + 13 L-isoleucine + 11 L-proline + 12 L-threonine + 2 L-tryptophan + 4 L-tyrosine + 12 L-leucine + 8 L-lysine + 11 L-phenylalanine + 11 L-valine  (cytoplasm)

12111. r_YKR024C_subunit_degradation
   964 H2O + 964 ATP + YKR024C_subunit => 964 H+ + 964 phosphate + 42 L-glutamate + 19 L-methionine + 42 L-alanine + 25 L-glutamine + 964 ADP + 44 L-aspartate + 47 L-glycine + 40 L-arginine + 38 L-asparagine + 62 L-serine + 9 L-cysteine + 27 L-histidine + 45 L-isoleucine + 27 L-proline + 47 L-threonine + 4 L-tryptophan + 16 L-tyrosine + 68 L-leucine + 68 L-lysine + 31 L-phenylalanine + 42 L-valine  (cytoplasm)

12112. r_YKR060W_subunit_degradation
   356 H2O + 356 ATP + YKR060W_subunit => 356 H+ + 356 phosphate + 15 L-glutamate + 6 L-methionine + 7 L-alanine + 11 L-glutamine + 356 ADP + 16 L-aspartate + 11 L-glycine + 16 L-arginine + 17 L-asparagine + 21 L-serine + 4 L-cysteine + 6 L-histidine + 30 L-isoleucine + 12 L-proline + 12 L-threonine + 10 L-tyrosine + 29 L-leucine + 31 L-lysine + 8 L-phenylalanine + 13 L-valine  (cytoplasm)

12113. r_YKR081C_subunit_degradation
   447 H2O + 447 ATP + YKR081C_subunit => 447 H+ + 447 phosphate + 24 L-glutamate + 17 L-methionine + 14 L-alanine + 15 L-glutamine + 447 ADP + 29 L-aspartate + 21 L-glycine + 17 L-arginine + 12 L-asparagine + 19 L-serine + 2 L-cysteine + 7 L-histidine + 17 L-isoleucine + 15 L-proline + 16 L-threonine + 8 L-tyrosine + 30 L-leucine + 43 L-lysine + 21 L-phenylalanine + 18 L-valine  (cytoplasm)

12114. r_YKR094C_subunit_degradation
   166 H2O + 166 ATP + YKR094C_subunit => 166 H+ + 166 phosphate + 6 L-glutamate + 2 L-methionine + 5 L-alanine + 7 L-glutamine + 166 ADP + 7 L-aspartate + 7 L-glycine + 10 L-arginine + 5 L-asparagine + 8 L-serine + 5 L-cysteine + 2 L-histidine + 9 L-isoleucine + 6 L-proline + 9 L-threonine + 3 L-tyrosine + 14 L-leucine + 17 L-lysine + 2 L-phenylalanine + 5 L-valine  (cytoplasm)

12115. r_YLL008W_subunit_degradation
   977 H2O + 977 ATP + YLL008W_subunit => 977 H+ + 977 phosphate + 84 L-glutamate + 21 L-methionine + 48 L-alanine + 25 L-glutamine + 977 ADP + 57 L-aspartate + 46 L-glycine + 47 L-arginine + 35 L-asparagine + 52 L-serine + L-cysteine + 8 L-histidine + 46 L-isoleucine + 23 L-proline + 34 L-threonine + 3 L-tryptophan + 9 L-tyrosine + 62 L-leucine + 81 L-lysine + 24 L-phenylalanine + 47 L-valine  (cytoplasm)

12116. r_YLL011W_subunit_degradation
   635 H2O + 635 ATP + YLL011W_subunit => 635 H+ + 635 phosphate + 30 L-glutamate + 14 L-methionine + 23 L-alanine + 15 L-glutamine + 635 ADP + 37 L-aspartate + 23 L-glycine + 38 L-arginine + 32 L-asparagine + 43 L-serine + 3 L-cysteine + 16 L-histidine + 27 L-isoleucine + 14 L-proline + 30 L-threonine + 7 L-tryptophan + 20 L-tyrosine + 26 L-leucine + 46 L-lysine + 17 L-phenylalanine + 29 L-valine  (cytoplasm)

12117. r_YLL034C_subunit_degradation
   1088 H2O + 1088 ATP + YLL034C_subunit => 1088 H+ + 1088 phosphate + 80 L-glutamate + 23 L-methionine + 51 L-alanine + 20 L-glutamine + 1088 ADP + 56 L-aspartate + 49 L-glycine + 50 L-arginine + 36 L-asparagine + 71 L-serine + 9 L-cysteine + 4 L-histidine + 54 L-isoleucine + 41 L-proline + 46 L-threonine + 3 L-tryptophan + 9 L-tyrosine + 87 L-leucine + 69 L-lysine + 30 L-phenylalanine + 50 L-valine  (cytoplasm)

12118. r_YLR002C_subunit_degradation
   861 H2O + 861 ATP + YLR002C_subunit => 861 H+ + 861 phosphate + 69 L-glutamate + 16 L-methionine + 40 L-alanine + 19 L-glutamine + 861 ADP + 39 L-aspartate + 21 L-glycine + 36 L-arginine + 42 L-asparagine + 57 L-serine + 8 L-cysteine + 9 L-histidine + 42 L-isoleucine + 25 L-proline + 33 L-threonine + 2 L-tryptophan + 16 L-tyrosine + 71 L-leucine + 62 L-lysine + 24 L-phenylalanine + 33 L-valine  (cytoplasm)

12119. r_YLR059C_subunit_degradation
   349 H2O + 349 ATP + YLR059C_subunit => 349 H+ + 349 phosphate + 20 L-glutamate + 10 L-methionine + 17 L-alanine + 13 L-glutamine + 349 ADP + 14 L-aspartate + 10 L-glycine + 17 L-arginine + 11 L-asparagine + 22 L-serine + 4 L-cysteine + 10 L-histidine + 18 L-isoleucine + 15 L-proline + 12 L-threonine + 4 L-tryptophan + 10 L-tyrosine + 23 L-leucine + 15 L-lysine + 7 L-phenylalanine + 18 L-valine  (cytoplasm)

12120. r_YLR068W_subunit_degradation
   196 H2O + 196 ATP + YLR068W_subunit => 196 H+ + 196 phosphate + 17 L-glutamate + 4 L-methionine + 6 L-alanine + 10 L-glutamine + 196 ADP + 8 L-aspartate + 5 L-glycine + 17 L-arginine + 4 L-asparagine + 4 L-serine + 8 L-isoleucine + 4 L-proline + 11 L-threonine + 4 L-tyrosine + 10 L-leucine + 33 L-lysine + 2 L-phenylalanine + 5 L-valine  (cytoplasm)

12121. r_YLR106C_subunit_degradation
   6383 H2O + 6383 ATP + YLR106C_subunit => 6383 H+ + 6383 phosphate + 435 L-glutamate + 97 L-methionine + 263 L-alanine + 179 L-glutamine + 6383 ADP + 362 L-aspartate + 210 L-glycine + 195 L-arginine + 288 L-asparagine + 400 L-serine + 39 L-cysteine + 79 L-histidine + 343 L-isoleucine + 157 L-proline + 263 L-threonine + 53 L-tryptophan + 137 L-tyrosine + 565 L-leucine + 369 L-lysine + 226 L-phenylalanine + 251 L-valine  (cytoplasm)

12122. r_YLR129W_subunit_degradation
   1225 H2O + 1225 ATP + YLR129W_subunit => 1225 H+ + 1225 phosphate + 68 L-glutamate + 16 L-methionine + 53 L-alanine + 33 L-glutamine + 1225 ADP + 68 L-aspartate + 58 L-glycine + 30 L-arginine + 35 L-asparagine + 79 L-serine + 13 L-cysteine + 24 L-histidine + 65 L-isoleucine + 21 L-proline + 59 L-threonine + 19 L-tryptophan + 22 L-tyrosine + 105 L-leucine + 85 L-lysine + 41 L-phenylalanine + 50 L-valine  (cytoplasm)

12123. r_YLR167W_subunit_degradation
   197 H2O + 197 ATP + YLR167W_subunit => 197 H+ + 197 phosphate + 7 L-glutamate + 2 L-methionine + 6 L-alanine + 6 L-glutamine + 197 ADP + 8 L-aspartate + 11 L-glycine + 8 L-arginine + 5 L-asparagine + 8 L-serine + 4 L-cysteine + 5 L-histidine + 8 L-isoleucine + 4 L-proline + 11 L-threonine + 6 L-tyrosine + 14 L-leucine + 25 L-lysine + 3 L-phenylalanine + 12 L-valine  (cytoplasm)

12124. r_YLR175W_subunit_degradation
   627 H2O + 627 ATP + YLR175W_subunit => 627 H+ + 627 phosphate + 48 L-glutamate + 11 L-methionine + 27 L-alanine + 13 L-glutamine + 627 ADP + 31 L-aspartate + 29 L-glycine + 27 L-arginine + 14 L-asparagine + 36 L-serine + 9 L-cysteine + 8 L-histidine + 23 L-isoleucine + 17 L-proline + 22 L-threonine + 6 L-tryptophan + 14 L-tyrosine + 44 L-leucine + 65 L-lysine + 5 L-phenylalanine + 35 L-valine  (cytoplasm)

12125. r_YLR186W_subunit_degradation
   327 H2O + 327 ATP + YLR186W_subunit => 327 H+ + 327 phosphate + 11 L-glutamate + 7 L-methionine + 16 L-alanine + 8 L-glutamine + 327 ADP + 20 L-aspartate + 14 L-glycine + 13 L-arginine + 9 L-asparagine + 19 L-serine + 6 L-cysteine + 6 L-histidine + 17 L-isoleucine + 13 L-proline + 11 L-threonine + L-tryptophan + 5 L-tyrosine + 28 L-leucine + 22 L-lysine + 6 L-phenylalanine + 21 L-valine  (cytoplasm)

12126. r_YLR197W_subunit_degradation
   655 H2O + 655 ATP + YLR197W_subunit => 655 H+ + 655 phosphate + 46 L-glutamate + 8 L-methionine + 44 L-alanine + 19 L-glutamine + 655 ADP + 33 L-aspartate + 25 L-glycine + 18 L-arginine + 25 L-asparagine + 37 L-serine + 4 L-cysteine + 8 L-histidine + 29 L-isoleucine + 13 L-proline + 14 L-threonine + 2 L-tryptophan + 15 L-tyrosine + 53 L-leucine + 71 L-lysine + 18 L-phenylalanine + 23 L-valine  (cytoplasm)

12127. r_YLR221C_subunit_degradation
   286 H2O + 286 ATP + YLR221C_subunit => 286 H+ + 286 phosphate + 29 L-glutamate + 5 L-methionine + 13 L-alanine + 4 L-glutamine + 286 ADP + 19 L-aspartate + 11 L-glycine + 9 L-arginine + 17 L-asparagine + 24 L-serine + 2 L-histidine + 16 L-isoleucine + 5 L-proline + 6 L-threonine + 3 L-tyrosine + 18 L-leucine + 25 L-lysine + 6 L-phenylalanine + 9 L-valine  (cytoplasm)

12128. r_YLR222C_subunit_degradation
   1062 H2O + 1062 ATP + YLR222C_subunit => 1062 H+ + 1062 phosphate + 49 L-glutamate + 18 L-methionine + 49 L-alanine + 31 L-glutamine + 1062 ADP + 60 L-aspartate + 49 L-glycine + 24 L-arginine + 44 L-asparagine + 66 L-serine + 13 L-cysteine + 19 L-histidine + 72 L-isoleucine + 24 L-proline + 51 L-threonine + 14 L-tryptophan + 21 L-tyrosine + 90 L-leucine + 58 L-lysine + 21 L-phenylalanine + 45 L-valine  (cytoplasm)

12129. r_YLR276C_subunit_degradation
   772 H2O + 772 ATP + YLR276C_subunit => 772 H+ + 772 phosphate + 45 L-glutamate + 8 L-methionine + 27 L-alanine + 32 L-glutamine + 772 ADP + 34 L-aspartate + 29 L-glycine + 26 L-arginine + 31 L-asparagine + 33 L-serine + 5 L-cysteine + 13 L-histidine + 38 L-isoleucine + 22 L-proline + 28 L-threonine + 20 L-tyrosine + 69 L-leucine + 70 L-lysine + 25 L-phenylalanine + 40 L-valine  (cytoplasm)

12130. r_YLR336C_subunit_degradation
   1168 H2O + 1168 ATP + YLR336C_subunit => 1168 H+ + 1168 phosphate + 75 L-glutamate + 20 L-methionine + 50 L-alanine + 24 L-glutamine + 1168 ADP + 77 L-aspartate + 42 L-glycine + 49 L-arginine + 58 L-asparagine + 95 L-serine + 5 L-cysteine + 12 L-histidine + 66 L-isoleucine + 19 L-proline + 27 L-threonine + 9 L-tryptophan + 27 L-tyrosine + 90 L-leucine + 90 L-lysine + 37 L-phenylalanine + 28 L-valine  (cytoplasm)

12131. r_YLR409C_subunit_degradation
   1220 H2O + 1220 ATP + YLR409C_subunit => 1220 H+ + 1220 phosphate + 51 L-glutamate + 18 L-methionine + 53 L-alanine + 31 L-glutamine + 1220 ADP + 61 L-aspartate + 67 L-glycine + 50 L-arginine + 43 L-asparagine + 90 L-serine + 8 L-cysteine + 24 L-histidine + 64 L-isoleucine + 28 L-proline + 63 L-threonine + 10 L-tryptophan + 23 L-tyrosine + 82 L-leucine + 63 L-lysine + 50 L-phenylalanine + 61 L-valine  (cytoplasm)

12132. r_YLR430W_subunit_degradation
   2900 H2O + 2900 ATP + YLR430W_subunit => 2900 H+ + 2900 phosphate + 138 L-glutamate + 43 L-methionine + 134 L-alanine + 84 L-glutamine + 2900 ADP + 133 L-aspartate + 87 L-glycine + 110 L-arginine + 145 L-asparagine + 210 L-serine + 31 L-cysteine + 42 L-histidine + 146 L-isoleucine + 108 L-proline + 110 L-threonine + 19 L-tryptophan + 63 L-tyrosine + 211 L-leucine + 188 L-lysine + 102 L-phenylalanine + 128 L-valine  (cytoplasm)

12133. r_YLR449W_subunit_degradation
   509 H2O + 509 ATP + YLR449W_subunit => 509 H+ + 509 phosphate + 54 L-glutamate + 7 L-methionine + 19 L-alanine + 10 L-glutamine + 509 ADP + 40 L-aspartate + 26 L-glycine + 12 L-arginine + 15 L-asparagine + 30 L-serine + L-cysteine + 3 L-histidine + 19 L-isoleucine + 22 L-proline + 18 L-threonine + L-tryptophan + 12 L-tyrosine + 24 L-leucine + 47 L-lysine + 9 L-phenylalanine + 24 L-valine  (cytoplasm)

12134. r_YML074C_subunit_degradation
   534 H2O + 534 ATP + YML074C_subunit => 534 H+ + 534 phosphate + 73 L-glutamate + 9 L-methionine + 18 L-alanine + 12 L-glutamine + 534 ADP + 45 L-aspartate + 28 L-glycine + 12 L-arginine + 10 L-asparagine + 22 L-serine + 3 L-histidine + 24 L-isoleucine + 24 L-proline + 17 L-threonine + L-tryptophan + 10 L-tyrosine + 22 L-leucine + 48 L-lysine + 11 L-phenylalanine + 23 L-valine  (cytoplasm)

12135. r_YML093W_subunit_degradation
   1168 H2O + 1168 ATP + YML093W_subunit => 1168 H+ + 1168 phosphate + 113 L-glutamate + 27 L-methionine + 53 L-alanine + 40 L-glutamine + 1168 ADP + 89 L-aspartate + 38 L-glycine + 56 L-arginine + 63 L-asparagine + 74 L-serine + 11 L-histidine + 38 L-isoleucine + 25 L-proline + 39 L-threonine + 7 L-tryptophan + 12 L-tyrosine + 59 L-leucine + 99 L-lysine + 18 L-phenylalanine + 39 L-valine  (cytoplasm)

12136. r_YMR049C_subunit_degradation
   1049 H2O + 1049 ATP + YMR049C_subunit => 1049 H+ + 1049 phosphate + 74 L-glutamate + 14 L-methionine + 43 L-alanine + 19 L-glutamine + 1049 ADP + 72 L-aspartate + 41 L-glycine + 38 L-arginine + 41 L-asparagine + 64 L-serine + 5 L-cysteine + 19 L-histidine + 53 L-isoleucine + 48 L-proline + 40 L-threonine + 14 L-tryptophan + 27 L-tyrosine + 67 L-leucine + 69 L-lysine + 19 L-phenylalanine + 41 L-valine  (cytoplasm)

12137. r_YMR093W_subunit_degradation
   666 H2O + 666 ATP + YMR093W_subunit => 666 H+ + 666 phosphate + 24 L-glutamate + 9 L-methionine + 35 L-alanine + 24 L-glutamine + 666 ADP + 27 L-aspartate + 24 L-glycine + 33 L-arginine + 27 L-asparagine + 52 L-serine + 5 L-cysteine + 15 L-histidine + 24 L-isoleucine + 22 L-proline + 35 L-threonine + 7 L-tryptophan + 15 L-tyrosine + 47 L-leucine + 31 L-lysine + 20 L-phenylalanine + 38 L-valine  (cytoplasm)

12138. r_YMR128W_subunit_degradation
   1647 H2O + 1647 ATP + YMR128W_subunit => 1647 H+ + 1647 phosphate + 128 L-glutamate + 34 L-methionine + 58 L-alanine + 47 L-glutamine + 1647 ADP + 81 L-aspartate + 69 L-glycine + 69 L-arginine + 60 L-asparagine + 87 L-serine + 10 L-cysteine + 25 L-histidine + 81 L-isoleucine + 64 L-proline + 66 L-threonine + 6 L-tryptophan + 35 L-tyrosine + 98 L-leucine + 123 L-lysine + 56 L-phenylalanine + 71 L-valine  (cytoplasm)

12139. r_YMR229C_subunit_degradation
   2247 H2O + 2247 ATP + YMR229C_subunit => 2247 H+ + 2247 phosphate + 144 L-glutamate + 13 L-methionine + 97 L-alanine + 43 L-glutamine + 2247 ADP + 128 L-aspartate + 88 L-glycine + 66 L-arginine + 83 L-asparagine + 162 L-serine + 12 L-cysteine + 31 L-histidine + 131 L-isoleucine + 50 L-proline + 98 L-threonine + 11 L-tryptophan + 34 L-tyrosine + 159 L-leucine + 181 L-lysine + 69 L-phenylalanine + 130 L-valine  (cytoplasm)

12140. r_YMR290C_subunit_degradation
   656 H2O + 656 ATP + YMR290C_subunit => 656 H+ + 656 phosphate + 33 L-glutamate + 10 L-methionine + 34 L-alanine + 22 L-glutamine + 656 ADP + 24 L-aspartate + 31 L-glycine + 28 L-arginine + 23 L-asparagine + 29 L-serine + 5 L-cysteine + 8 L-histidine + 34 L-isoleucine + 26 L-proline + 35 L-threonine + L-tryptophan + 14 L-tyrosine + 53 L-leucine + 45 L-lysine + 24 L-phenylalanine + 27 L-valine  (cytoplasm)

12141. r_YNL002C_subunit_degradation
   418 H2O + 418 ATP + YNL002C_subunit => 418 H+ + 418 phosphate + 34 L-glutamate + 3 L-methionine + 21 L-alanine + 10 L-glutamine + 418 ADP + 13 L-aspartate + 14 L-glycine + 25 L-arginine + 21 L-asparagine + 22 L-serine + 2 L-cysteine + 4 L-histidine + 29 L-isoleucine + 10 L-proline + 16 L-threonine + 4 L-tyrosine + 30 L-leucine + 33 L-lysine + 11 L-phenylalanine + 21 L-valine  (cytoplasm)

12142. r_YNL061W_subunit_degradation
   803 H2O + 803 ATP + YNL061W_subunit => 803 H+ + 803 phosphate + 73 L-glutamate + 12 L-methionine + 52 L-alanine + 19 L-glutamine + 803 ADP + 49 L-aspartate + 31 L-glycine + 33 L-arginine + 28 L-asparagine + 35 L-serine + 7 L-cysteine + 10 L-histidine + 31 L-isoleucine + 27 L-proline + 31 L-threonine + L-tryptophan + 16 L-tyrosine + 48 L-leucine + 57 L-lysine + 26 L-phenylalanine + 33 L-valine  (cytoplasm)

12143. r_YNL075W_subunit_degradation
   377 H2O + 377 ATP + YNL075W_subunit => 377 H+ + 377 phosphate + 21 L-glutamate + 6 L-methionine + 19 L-alanine + 17 L-glutamine + 377 ADP + 19 L-aspartate + 13 L-glycine + 27 L-arginine + 13 L-asparagine + 15 L-serine + 2 L-cysteine + 9 L-histidine + 15 L-isoleucine + 12 L-proline + 15 L-threonine + L-tryptophan + 7 L-tyrosine + 29 L-leucine + 18 L-lysine + 13 L-phenylalanine + 20 L-valine  (cytoplasm)

12144. r_YNL182C_subunit_degradation
   721 H2O + 721 ATP + YNL182C_subunit => 721 H+ + 721 phosphate + 34 L-glutamate + 8 L-methionine + 25 L-alanine + 31 L-glutamine + 721 ADP + 31 L-aspartate + 33 L-glycine + 15 L-arginine + 42 L-asparagine + 48 L-serine + 10 L-cysteine + 12 L-histidine + 41 L-isoleucine + 17 L-proline + 36 L-threonine + 3 L-tryptophan + 18 L-tyrosine + 62 L-leucine + 37 L-lysine + 17 L-phenylalanine + 36 L-valine  (cytoplasm)

12145. r_YNL227C_subunit_degradation
   767 H2O + 767 ATP + YNL227C_subunit => 767 H+ + 767 phosphate + 64 L-glutamate + 8 L-methionine + 33 L-alanine + 19 L-glutamine + 767 ADP + 51 L-aspartate + 18 L-glycine + 24 L-arginine + 40 L-asparagine + 42 L-serine + 6 L-cysteine + 10 L-histidine + 24 L-isoleucine + 11 L-proline + 33 L-threonine + 6 L-tryptophan + 24 L-tyrosine + 45 L-leucine + 83 L-lysine + 23 L-phenylalanine + 27 L-valine  (cytoplasm)

12146. r_YNR038W_subunit_degradation
   817 H2O + 817 ATP + YNR038W_subunit => 817 H+ + 817 phosphate + 41 L-glutamate + 10 L-methionine + 33 L-alanine + 29 L-glutamine + 817 ADP + 34 L-aspartate + 22 L-glycine + 22 L-arginine + 49 L-asparagine + 68 L-serine + 5 L-cysteine + 11 L-histidine + 49 L-isoleucine + 27 L-proline + 43 L-threonine + 2 L-tryptophan + 16 L-tyrosine + 75 L-leucine + 45 L-lysine + 22 L-phenylalanine + 27 L-valine  (cytoplasm)

12147. r_YNR053C_subunit_degradation
   631 H2O + 631 ATP + YNR053C_subunit => 631 H+ + 631 phosphate + 38 L-glutamate + 7 L-methionine + 27 L-alanine + 20 L-glutamine + 631 ADP + 28 L-aspartate + 31 L-glycine + 34 L-arginine + 18 L-asparagine + 31 L-serine + 5 L-cysteine + 10 L-histidine + 30 L-isoleucine + 23 L-proline + 26 L-threonine + 8 L-tryptophan + 12 L-tyrosine + 40 L-leucine + 53 L-lysine + 16 L-phenylalanine + 30 L-valine  (cytoplasm)

12148. r_YNR054C_subunit_degradation
   410 H2O + 410 ATP + YNR054C_subunit => 410 H+ + 410 phosphate + 37 L-glutamate + 6 L-methionine + 16 L-alanine + 18 L-glutamine + 410 ADP + 23 L-aspartate + 16 L-glycine + 17 L-arginine + 18 L-asparagine + 26 L-serine + L-cysteine + 5 L-histidine + 18 L-isoleucine + 7 L-proline + 12 L-threonine + 2 L-tryptophan + 6 L-tyrosine + 20 L-leucine + 44 L-lysine + 11 L-phenylalanine + 14 L-valine  (cytoplasm)

12149. r_YOL010W_subunit_degradation
   477 H2O + 477 ATP + YOL010W_subunit => 477 H+ + 477 phosphate + 24 L-glutamate + 9 L-methionine + 22 L-alanine + 9 L-glutamine + 477 ADP + 15 L-aspartate + 33 L-glycine + 16 L-arginine + 13 L-asparagine + 31 L-serine + 4 L-cysteine + 5 L-histidine + 40 L-isoleucine + 18 L-proline + 19 L-threonine + 4 L-tryptophan + 9 L-tyrosine + 29 L-leucine + 29 L-lysine + 13 L-phenylalanine + 26 L-valine  (cytoplasm)

12150. r_YOL041C_subunit_degradation
   596 H2O + 596 ATP + YOL041C_subunit => 596 H+ + 596 phosphate + 47 L-glutamate + 5 L-methionine + 35 L-alanine + 13 L-glutamine + 596 ADP + 29 L-aspartate + 20 L-glycine + 27 L-arginine + 21 L-asparagine + 38 L-serine + 4 L-cysteine + 7 L-histidine + 24 L-isoleucine + 13 L-proline + 27 L-threonine + L-tryptophan + 7 L-tyrosine + 28 L-leucine + 70 L-lysine + 18 L-phenylalanine + 26 L-valine  (cytoplasm)

12151. r_YOL077C_subunit_degradation
   378 H2O + 378 ATP + YOL077C_subunit => 378 H+ + 378 phosphate + 22 L-glutamate + 6 L-methionine + 15 L-alanine + 14 L-glutamine + 378 ADP + 14 L-aspartate + 13 L-glycine + 16 L-arginine + 19 L-asparagine + 23 L-serine + 2 L-cysteine + 9 L-histidine + 18 L-isoleucine + 14 L-proline + 8 L-threonine + 2 L-tryptophan + 10 L-tyrosine + 28 L-leucine + 29 L-lysine + 13 L-phenylalanine + 17 L-valine  (cytoplasm)

12152. r_YOL144W_subunit_degradation
   629 H2O + 629 ATP + YOL144W_subunit => 629 H+ + 629 phosphate + 51 L-glutamate + 11 L-methionine + 18 L-alanine + 19 L-glutamine + 629 ADP + 41 L-aspartate + 20 L-glycine + 26 L-arginine + 43 L-asparagine + 27 L-serine + 4 L-cysteine + 11 L-histidine + 18 L-isoleucine + 14 L-proline + 20 L-threonine + 9 L-tryptophan + 9 L-tyrosine + 36 L-leucine + 55 L-lysine + 27 L-phenylalanine + 26 L-valine  (cytoplasm)

12153. r_YOR004W_subunit_degradation
   330 H2O + 330 ATP + YOR004W_subunit => 330 H+ + 330 phosphate + 15 L-glutamate + 5 L-methionine + 14 L-alanine + 12 L-glutamine + 330 ADP + 11 L-aspartate + 10 L-glycine + 19 L-arginine + 17 L-asparagine + 22 L-serine + 5 L-cysteine + 5 L-histidine + 10 L-isoleucine + 13 L-proline + 13 L-threonine + 6 L-tyrosine + 20 L-leucine + 34 L-lysine + 5 L-phenylalanine + 19 L-valine  (cytoplasm)

12154. r_YOR048C_subunit_degradation
   1307 H2O + 1307 ATP + YOR048C_subunit => 1307 H+ + 1307 phosphate + 77 L-glutamate + 27 L-methionine + 58 L-alanine + 40 L-glutamine + 1307 ADP + 60 L-aspartate + 51 L-glycine + 60 L-arginine + 83 L-asparagine + 63 L-serine + 10 L-cysteine + 21 L-histidine + 55 L-isoleucine + 55 L-proline + 39 L-threonine + 14 L-tryptophan + 42 L-tyrosine + 83 L-leucine + 70 L-lysine + 44 L-phenylalanine + 55 L-valine  (cytoplasm)

12155. r_YOR078W_subunit_degradation
   278 H2O + 278 ATP + YOR078W_subunit => 278 H+ + 278 phosphate + 24 L-glutamate + 2 L-methionine + 12 L-alanine + 13 L-glutamine + 278 ADP + 20 L-aspartate + 6 L-glycine + 14 L-arginine + 8 L-asparagine + 26 L-serine + 4 L-histidine + 8 L-isoleucine + 4 L-proline + 11 L-threonine + L-tryptophan + 2 L-tyrosine + 17 L-leucine + 28 L-lysine + 3 L-phenylalanine + 12 L-valine  (cytoplasm)

12156. r_YOR206W_subunit_degradation
   923 H2O + 923 ATP + YOR206W_subunit => 923 H+ + 923 phosphate + 70 L-glutamate + 17 L-methionine + 39 L-alanine + 32 L-glutamine + 923 ADP + 33 L-aspartate + 24 L-glycine + 32 L-arginine + 38 L-asparagine + 60 L-serine + 5 L-cysteine + 9 L-histidine + 43 L-isoleucine + 23 L-proline + 42 L-threonine + 5 L-tryptophan + 21 L-tyrosine + 72 L-leucine + 77 L-lysine + 32 L-phenylalanine + 37 L-valine  (cytoplasm)

12157. r_YOR272W_subunit_degradation
   598 H2O + 598 ATP + YOR272W_subunit => 598 H+ + 598 phosphate + 22 L-glutamate + 6 L-methionine + 21 L-alanine + 17 L-glutamine + 598 ADP + 37 L-aspartate + 26 L-glycine + 23 L-arginine + 23 L-asparagine + 51 L-serine + 4 L-cysteine + 12 L-histidine + 32 L-isoleucine + 15 L-proline + 34 L-threonine + 7 L-tryptophan + 14 L-tyrosine + 41 L-leucine + 33 L-lysine + 10 L-phenylalanine + 33 L-valine  (cytoplasm)

12158. r_YOR287C_subunit_degradation
   390 H2O + 390 ATP + YOR287C_subunit => 390 H+ + 390 phosphate + 40 L-glutamate + 9 L-methionine + 6 L-alanine + 14 L-glutamine + 390 ADP + 27 L-aspartate + 8 L-glycine + 24 L-arginine + 14 L-asparagine + 24 L-serine + 7 L-histidine + 12 L-isoleucine + 8 L-proline + 9 L-threonine + L-tryptophan + 8 L-tyrosine + 21 L-leucine + 46 L-lysine + 13 L-phenylalanine + 10 L-valine  (cytoplasm)

12159. r_YOR294W_subunit_degradation
   263 H2O + 263 ATP + YOR294W_subunit => 263 H+ + 263 phosphate + 14 L-glutamate + 7 L-methionine + 13 L-alanine + 7 L-glutamine + 263 ADP + 16 L-aspartate + 11 L-glycine + 11 L-arginine + 13 L-asparagine + 10 L-serine + 6 L-isoleucine + 12 L-proline + 12 L-threonine + 4 L-tryptophan + 4 L-tyrosine + 22 L-leucine + 27 L-lysine + 2 L-phenylalanine + 13 L-valine  (cytoplasm)

12160. r_YOR310C_subunit_degradation
   664 H2O + 664 ATP + YOR310C_subunit => 664 H+ + 664 phosphate + 52 L-glutamate + 10 L-methionine + 58 L-alanine + 10 L-glutamine + 664 ADP + 37 L-aspartate + 20 L-glycine + 21 L-arginine + 16 L-asparagine + 44 L-serine + L-cysteine + 6 L-histidine + 30 L-isoleucine + 8 L-proline + 22 L-threonine + 2 L-tryptophan + 14 L-tyrosine + 53 L-leucine + 77 L-lysine + 8 L-phenylalanine + 23 L-valine  (cytoplasm)

12161. r_YPL043W_subunit_degradation
   890 H2O + 890 ATP + YPL043W_subunit => 890 H+ + 890 phosphate + 65 L-glutamate + 17 L-methionine + 50 L-alanine + 16 L-glutamine + 890 ADP + 57 L-aspartate + 38 L-glycine + 50 L-arginine + 39 L-asparagine + 38 L-serine + 6 L-cysteine + 9 L-histidine + 28 L-isoleucine + 24 L-proline + 33 L-threonine + 3 L-tryptophan + 12 L-tyrosine + 41 L-leucine + 88 L-lysine + 24 L-phenylalanine + 48 L-valine  (cytoplasm)

12162. r_YPL093W_subunit_degradation
   841 H2O + 841 ATP + YPL093W_subunit => 841 H+ + 841 phosphate + 51 L-glutamate + 20 L-methionine + 44 L-alanine + 25 L-glutamine + 841 ADP + 47 L-aspartate + 30 L-glycine + 50 L-arginine + 34 L-asparagine + 37 L-serine + 7 L-cysteine + 13 L-histidine + 38 L-isoleucine + 24 L-proline + 26 L-threonine + 3 L-tryptophan + 19 L-tyrosine + 57 L-leucine + 58 L-lysine + 25 L-phenylalanine + 40 L-valine  (cytoplasm)

12163. r_YPL126W_subunit_degradation
   1164 H2O + 1164 ATP + YPL126W_subunit => 1164 H+ + 1164 phosphate + 38 L-glutamate + 15 L-methionine + 27 L-alanine + 45 L-glutamine + 1164 ADP + 58 L-aspartate + 43 L-glycine + 21 L-arginine + 85 L-asparagine + 94 L-serine + 6 L-cysteine + 24 L-histidine + 70 L-isoleucine + 23 L-proline + 59 L-threonine + 12 L-tryptophan + 24 L-tyrosine + 95 L-leucine + 60 L-lysine + 45 L-phenylalanine + 53 L-valine  (cytoplasm)

12164. r_YPL146C_subunit_degradation
   591 H2O + 591 ATP + YPL146C_subunit => 591 H+ + 591 phosphate + 58 L-glutamate + 5 L-methionine + 18 L-alanine + 15 L-glutamine + 591 ADP + 24 L-aspartate + 17 L-glycine + 20 L-arginine + 27 L-asparagine + 40 L-serine + L-cysteine + 12 L-histidine + 27 L-isoleucine + 12 L-proline + 22 L-threonine + 5 L-tryptophan + 9 L-tyrosine + 37 L-leucine + 80 L-lysine + 4 L-phenylalanine + 23 L-valine  (cytoplasm)

12165. r_YPR112C_subunit_degradation
   1153 H2O + 1153 ATP + YPR112C_subunit => 1153 H+ + 1153 phosphate + 93 L-glutamate + 18 L-methionine + 61 L-alanine + 37 L-glutamine + 1153 ADP + 64 L-aspartate + 45 L-glycine + 54 L-arginine + 52 L-asparagine + 61 L-serine + L-cysteine + 15 L-histidine + 38 L-isoleucine + 26 L-proline + 41 L-threonine + 3 L-tryptophan + 14 L-tyrosine + 72 L-leucine + 95 L-lysine + 45 L-phenylalanine + 53 L-valine  (cytoplasm)

12166. r_YPR137W_subunit_degradation
   744 H2O + 744 ATP + YPR137W_subunit => 744 H+ + 744 phosphate + 54 L-glutamate + 6 L-methionine + 32 L-alanine + 18 L-glutamine + 744 ADP + 42 L-aspartate + 38 L-glycine + 34 L-arginine + 27 L-asparagine + 47 L-serine + 6 L-cysteine + 8 L-histidine + 35 L-isoleucine + 19 L-proline + 29 L-threonine + 8 L-tryptophan + 18 L-tyrosine + 47 L-leucine + 51 L-lysine + 24 L-phenylalanine + 31 L-valine  (cytoplasm)

12167. r_YPR143W_subunit_degradation
   325 H2O + 325 ATP + YPR143W_subunit => 325 H+ + 325 phosphate + 36 L-glutamate + 4 L-methionine + 21 L-alanine + 6 L-glutamine + 325 ADP + 22 L-aspartate + 10 L-glycine + 12 L-arginine + 14 L-asparagine + 23 L-serine + 3 L-histidine + 13 L-isoleucine + 4 L-proline + 9 L-threonine + 2 L-tyrosine + 17 L-leucine + 41 L-lysine + 5 L-phenylalanine + 9 L-valine  (cytoplasm)

12168. r_YPR144C_subunit_degradation
   717 H2O + 717 ATP + YPR144C_subunit => 717 H+ + 717 phosphate + 39 L-glutamate + 13 L-methionine + 33 L-alanine + 19 L-glutamine + 717 ADP + 29 L-aspartate + 13 L-glycine + 15 L-arginine + 36 L-asparagine + 46 L-serine + 3 L-cysteine + 15 L-histidine + 34 L-isoleucine + 27 L-proline + 24 L-threonine + 7 L-tryptophan + 20 L-tyrosine + 75 L-leucine + 41 L-lysine + 37 L-phenylalanine + 27 L-valine  (cytoplasm)

12169. dummyER_DSB_PDI_BIP_NEFS_complex Formation of folding complex with Kar2ATP and disulfide bond formation
   dummyER => dummyER_Kar2ATPcplx  (endoplasmic reticulum)

12170. dummyER_DSB_GPI_removal of the unsaturated acyl chain at the sn-2 position of diacylglycerol to form lyso-GPI_Per1p
   0.0197254 H2O + dummyER_DSB_GPI_G2 => 0.0197254 oleate + dummyER_DSB_GPI_G3  (endoplasmic reticulum)

12171. dummyER_DSB_GPI_C26 saturated acyl chain is transferred to the sn-2 position_Gup1p
   0.0197254 hexacosanoyl-CoA + dummyER_DSB_GPI_G3 => 0.0197254 H+ + 0.0197254 CoA + dummyER_DSB_GPI_G4  (endoplasmic reticulum)

12172. dummyER_degradation_misfolding_c
   dummyER_misfolding => dummyER_subunit  (cytoplasm)

12173. dummyER DSB GPI G6 OG M1 M8 GLNG Golgi N linked glycosylation I sec Och1p complex
   0.192971 GDP-alpha-D-mannose + dummyER_DSB_GPI_G6_OG_M1_M8 => 0.192971 GDP + dummyER_DSB_GPI_G6_OG_M1_M8_GNG_G1  (Golgi)

12174. dummyER DSB GPI G6 OG M1 M8 GLNG Golgi N linked glycosylation II sec MPOLI complex
   1.73674 GDP-alpha-D-mannose + dummyER_DSB_GPI_G6_OG_M1_M8_GNG_G1 => 1.73674 GDP + dummyER_DSB_GPI_G6_OG_M1_M8_GNG_G2  (Golgi)

12175. dummyER DSB GPI G6 OG M1 M8 GLNG Golgi N linked glycosylation III sec MPoLII complex
   5.78914 GDP-alpha-D-mannose + dummyER_DSB_GPI_G6_OG_M1_M8_GNG_G2 => 5.78914 GDP + dummyER_DSB_GPI_G6_OG_M1_M8_GNG_G3  (Golgi)

12176. dummyER DSB GPI G6 OG M1 M8 GLNG Golgi N linked glycosylation II sec Mnn1p Mnn2p Mnn5p complex
   0.192971 GDP-alpha-D-mannose + dummyER_DSB_GPI_G6_OG_M1_M8_GNG_G3 => 0.192971 GDP + dummyER_DSB_GPI_G6_OG_M1_M8_GNG_G4  (Golgi)

12177. dummyER DSB GPI G6 OG M1 M8 GNG G4 GLOG Golgi O linked manosylation I sec Kre2p ktr1p ktr3p complex
   0.269879 GDP-alpha-D-mannose + dummyER_DSB_GPI_G6_OG_M1_M8_GNG_G4 => 0.269879 GDP + dummyER_DSB_GPI_G6_OG_M1_M8_GNG_G4_GOG_G1  (Golgi)

12178. dummyER DSB GPI G6 OG M1 M8 GNG G4 GLOG Golgi O linked manosylation II sec Mnn1p complex
   0.179919 GDP-alpha-D-mannose + dummyER_DSB_GPI_G6_OG_M1_M8_GNG_G4_GOG_G1 => 0.179919 GDP + dummyER_DSB_GPI_G6_OG_M1_M8_GNG_G4_GOG_G2  (Golgi)

12179. dummyER_DSB_GPI_G6_OG_M1_M8_GNG_G4_GOG_G2 Mature
   dummyER_DSB_GPI_G6_OG_M1_M8_GNG_G4_GOG_G2 => dummyER_DSB_GPI_G6_OG_M1_M8_GNG_G4_GOG_G2_mature  (Golgi)

12180. hLF_DSB_PDI_BIP_NEFS_complex Formation of folding complex with Kar2ATP and disulfide bond formation
   17.3 H2O + 17.3 ATP + hLF => 17.3 H+ + 17.3 phosphate + 17.3 ADP + hLF_Kar2ATPcplx  (endoplasmic reticulum)

12181. hLF_degradation_misfolding_c
   hLF_misfolding => hLF_subunit  (cytoplasm)

12182. r_hLF_subunit_degradation
   783 H2O + 783 ATP + hLF_subunit => 783 H+ + 783 phosphate + 36 L-glutamate + 5 L-methionine + 53 L-alanine + 22 L-glutamine + 783 ADP + 35 L-aspartate + 48 L-glycine + 33 L-arginine + 30 L-asparagine + 46 L-serine + 28 L-cysteine + 9 L-histidine + 11 L-isoleucine + 28 L-proline + 28 L-threonine + 8 L-tryptophan + 18 L-tyrosine + 55 L-leucine + 41 L-lysine + 28 L-phenylalanine + 41 L-valine  (cytoplasm)

12183. hLF DSB M8 GLNG Golgi N linked glycosylation I sec Och1p complex
   4 GDP-alpha-D-mannose + hLF_DSB_M8 => 4 GDP + hLF_DSB_M8_GNG_G1  (Golgi)

12184. hLF DSB M8 GLNG Golgi N linked glycosylation II sec MPOLI complex
   36 GDP-alpha-D-mannose + hLF_DSB_M8_GNG_G1 => 36 GDP + hLF_DSB_M8_GNG_G2  (Golgi)

12185. hLF DSB M8 GLNG Golgi N linked glycosylation III sec MPoLII complex
   120 GDP-alpha-D-mannose + hLF_DSB_M8_GNG_G2 => 120 GDP + hLF_DSB_M8_GNG_G3  (Golgi)

12186. hLF DSB M8 GLNG Golgi N linked glycosylation II sec Mnn1p Mnn2p Mnn5p complex
   4 GDP-alpha-D-mannose + hLF_DSB_M8_GNG_G3 => 4 GDP + hLF_DSB_M8_GNG_G4  (Golgi)

12187. hLF_DSB_M8_GNG_G4 Mature
   hLF_DSB_M8_GNG_G4 => hLF_DSB_M8_GNG_G4_mature  (Golgi)

12188. r_hLF_SP_degradation
   115 H2O + 115 ATP + hLF_sp => 115 H+ + 115 phosphate + 5 L-glutamate + L-methionine + 10 L-alanine + 7 L-glutamine + 115 ADP + 3 L-aspartate + 6 L-glycine + 11 L-arginine + 2 L-asparagine + 4 L-serine + 4 L-cysteine + 5 L-isoleucine + 7 L-proline + 3 L-threonine + 2 L-tryptophan + 3 L-tyrosine + 3 L-leucine + 4 L-lysine + 2 L-phenylalanine + 7 L-valine  (cytoplasm)

12189. 4PP-IP5 depyrophosphorylation to IP6
   H2O + 4-diphospho-1D-myo-inositol pentakisphosphate => 2 H+ + phosphate + myo-inositol hexakisphosphate  (cytoplasm)
   Genes: VIP1

12190. 4PP-IP5 depyrophosphorylation to IP6
   2 H+ + phosphate + myo-inositol hexakisphosphate => H2O + 4-diphospho-1D-myo-inositol pentakisphosphate  (cytoplasm)
   Genes: VIP1

12191. 4PP-IP5 depyrophosphorylation to IP6
   H2O + 4-diphospho-1D-myo-inositol pentakisphosphate => 2 H+ + phosphate + myo-inositol hexakisphosphate  (cytoplasm)
   Genes: DDP1

12192. 4PP-IP5 depyrophosphorylation to IP6
   2 H+ + phosphate + myo-inositol hexakisphosphate => H2O + 4-diphospho-1D-myo-inositol pentakisphosphate  (cytoplasm)
   Genes: DDP1

12193. 4PP-IP5 pyrophosphorylation to 4,5-PP2-IP4
   2 H+ + 4-diphospho-1D-myo-inositol pentakisphosphate + ATP => H2O + 4,5-bis(diphospho)-1D-myo-inositol tetrakisphosphate + ADP  (cytoplasm)
   Genes: KCS1

12194. 5PP-IP5 pyrophosphorylation to 4,5-PP2-IP4
   H2O + 4,5-bis(diphospho)-1D-myo-inositol tetrakisphosphate => 2 H+ + phosphate + 5-diphospho-1D-myo-inositol pentakisphosphate  (cytoplasm)
   Genes: VIP1

12195. 5-diphosphoinositol-1,2,3,4,6-pentakisphosphate diphosphohydrolase
   H2O + 5-diphospho-1D-myo-inositol pentakisphosphate => 2 H+ + phosphate + myo-inositol hexakisphosphate  (cytoplasm)
   Genes: DDP1

12196. 5-diphosphoinositol-1,2,3,4,6-pentakisphosphate synthase
   H+ + myo-inositol hexakisphosphate + ATP => ADP + 5-diphospho-1D-myo-inositol pentakisphosphate  (cytoplasm)
   Genes: KCS1

12197. 5PP-IP5 pyrophosphorylation to 4,5-PP2-IP4
   2 H+ + phosphate + 5-diphospho-1D-myo-inositol pentakisphosphate => H2O + 4,5-bis(diphospho)-1D-myo-inositol tetrakisphosphate  (cytoplasm)
   Genes: VIP1

12198. 5PP-IP5 pyrophosphorylation to 5,6-PP2-IP4
   2 H+ + phosphate + 5-diphospho-1D-myo-inositol pentakisphosphate => H2O + 5,6-bis(diphospho)-1D-myo-inositol tetrakisphosphate  (cytoplasm)
   Genes: VIP1

12199. 5PP-IP5 pyrophosphorylation to 5,6-PP2-IP4
   H2O + 5,6-bis(diphospho)-1D-myo-inositol tetrakisphosphate => 2 H+ + phosphate + 5-diphospho-1D-myo-inositol pentakisphosphate  (cytoplasm)
   Genes: VIP1

12200. diphosphoinositol-1,3,4,6-tetrakisphosphate diphosphohydrolase
   3 H2O + 5,6-bis(diphospho)-1D-myo-inositol tetrakisphosphate => 6 H+ + 3 phosphate + myo-inositol 1,3,4,5,6-pentakisphosphate  (cytoplasm)
   Genes: DDP1

12201. diphosphoinositol-1,3,4,6-tetrakisphosphate synthase
   5 H+ + 2 phosphate + ATP + myo-inositol 1,3,4,5,6-pentakisphosphate => 2 H2O + ADP + 5,6-bis(diphospho)-1D-myo-inositol tetrakisphosphate  (cytoplasm)
   Genes: KCS1

12202. 6PP-IP5 depyrophosphorylation to IP6
   2 H+ + phosphate + myo-inositol hexakisphosphate => H2O + 6-diphospho-1D-myo-inositol pentakisphosphate  (cytoplasm)
   Genes: VIP1

12203. 6PP-IP5 depyrophosphorylation to IP6
   H2O + 6-diphospho-1D-myo-inositol pentakisphosphate => 2 H+ + phosphate + myo-inositol hexakisphosphate  (cytoplasm)
   Genes: VIP1

12204. 6PP-IP5 depyrophosphorylation to IP6
   2 H+ + phosphate + myo-inositol hexakisphosphate => H2O + 6-diphospho-1D-myo-inositol pentakisphosphate  (cytoplasm)
   Genes: DDP1

12205. 6PP-IP5 depyrophosphorylation to IP6
   H2O + 6-diphospho-1D-myo-inositol pentakisphosphate => 2 H+ + phosphate + myo-inositol hexakisphosphate  (cytoplasm)
   Genes: DDP1

12206. 6PP-IP5 pyrophosphorylation to 5,6-PP2-IP4
   2 H+ + ATP + 6-diphospho-1D-myo-inositol pentakisphosphate => H2O + ADP + 5,6-bis(diphospho)-1D-myo-inositol tetrakisphosphate  (cytoplasm)
   Genes: KCS1

12207. cis-prenyltransferase step 01
   farnesyl diphosphate + isopentenyl diphosphate => diphosphate + geranylgeranyl diphosphate  (lipid particle)
   Genes: RER2

12208. cis-prenyltransferase step 02
   geranylgeranyl diphosphate + isopentenyl diphosphate => diphosphate + pentaprenyl diphosphate  (lipid particle)
   Genes: RER2

12209. cis-prenyltransferase step 03
   isopentenyl diphosphate + pentaprenyl diphosphate => diphosphate + hexaprenyl diphosphate  (lipid particle)
   Genes: RER2

12210. cis-prenyltransferase step 04
   isopentenyl diphosphate + hexaprenyl diphosphate => diphosphate + heptaprenyl diphosphate  (lipid particle)
   Genes: RER2

12211. cis-prenyltransferase step 05
   isopentenyl diphosphate + heptaprenyl diphosphate => diphosphate + octaprenyl diphosphate  (lipid particle)
   Genes: RER2

12212. cis-prenyltransferase step 06
   isopentenyl diphosphate + octaprenyl diphosphate => diphosphate + nonaprenyl diphosphate  (lipid particle)
   Genes: RER2

12213. cis-prenyltransferase step 07
   isopentenyl diphosphate + nonaprenyl diphosphate => diphosphate + decaprenyl diphosphate  (lipid particle)
   Genes: RER2

12214. cis-prenyltransferase step 08
   isopentenyl diphosphate + decaprenyl diphosphate => diphosphate + undecaprenyl diphosphate  (lipid particle)
   Genes: RER2

12215. cis-prenyltransferase step 09
   isopentenyl diphosphate + undecaprenyl diphosphate => diphosphate + dodecaprenyl diphosphate  (lipid particle)
   Genes: RER2

12216. cis-prenyltransferase step 10
   isopentenyl diphosphate + dodecaprenyl diphosphate => diphosphate + tridecaprenyl diphosphate  (lipid particle)
   Genes: RER2

12217. cis-prenyltransferase step 11
   isopentenyl diphosphate + tridecaprenyl diphosphate => diphosphate + tetradecaprenyl diphosphate  (lipid particle)
   Genes: RER2

12218. cis-prenyltransferase step 12
   isopentenyl diphosphate + tetradecaprenyl diphosphate => diphosphate + pentadecaprenyl diphosphate  (lipid particle)
   Genes: RER2

12219. cis-prenyltransferase step 13
   isopentenyl diphosphate + pentadecaprenyl diphosphate => diphosphate + hexadecaprenyl diphosphate  (lipid particle)
   Genes: RER2

12220. cis-prenyltransferase step 14
   isopentenyl diphosphate + hexadecaprenyl diphosphate => diphosphate + heptadecaprenyl diphosphate  (lipid particle)
   Genes: RER2